Pathway: Protein export - Halomonas sp. A020
KEGG pathway haaz03060
Organism: Halomonas sp. A020 (Prokaryotes > Bacteria > other Gammaproteobacteria > Halomonas)
Genes are placed on KEGG's reference pathway by orthology. The organism may not use every step.
Class: Genetic Information Processing > Folding, sorting and degradation

Genes
  secY (HaloA020_13840): (GenBank) protein translocase subunit SecY [K03076]
  secE (HaloA020_13500): (GenBank) protein translocase subunit SecE [K03073]
  HaloA020_15180: hypothetical protein [K03075]
  secD (HaloA020_17650): (GenBank) protein translocase subunit SecD [K03072]
  secF (HaloA020_17640): (GenBank) protein translocase subunit SecF [K03074]
  yajC (HaloA020_17660): (GenBank) preprotein translocase subunit YajC [K03210]
  yidC (HaloA020_11820): (GenBank) membrane protein insertase YidC [K03217]
  secA (HaloA020_33390): (GenBank) protein translocase subunit SecA [K03070; EC 7.4.2.8]
  secB (HaloA020_12220): (GenBank) protein-export protein SecB [K03071]
  ffh (HaloA020_15790): (GenBank) signal recognition particle protein [K03106; EC 3.6.5.4]
  HaloA020_16020: hypothetical protein [K03110]
  HaloA020_04880: hypothetical protein [K03116]
  HaloA020_04890: hypothetical protein [K03117]
  tatC (HaloA020_04900): (GenBank) Sec-independent protein translocase protein TatC [K03118]
  HaloA020_32730: signal peptidase I [K03100; EC 3.4.21.89]
  lspA_1 (HaloA020_06240): (GenBank) lipoprotein signal peptidase [K03101; EC 3.4.23.36]
  lspA_2 (HaloA020_09680): (GenBank) lipoprotein signal peptidase [K03101; EC 3.4.23.36]
